Lactobacillus taiwanensis strain 107d (Tjmoutinho/Lactobacillus): Exchange and demand reactions
Organism: Lactobacillus taiwanensis
93 reactions.

Boundary reactions, extracellular, both ways: H+; L-methionine R-oxide; Pb; Glycine; L-alanylglycine; ala-L-Thr-L; ala-L-glu-L; Salicin; Cd2+; GLUM; D-Fructose; Glycerol-3-phosphate; H2O; Cu2+; D-Mannitol; Cys-Gly; L-Arginine; Ornithine; Maltose; Glycerol; Gly-Met; Phosphate; L-Methionine; Zn2+; ala-L-asp-L; Sucrose; Dulcose; Gly-Phe; D-Serine; L-Glutamate; GABA; L-Serine; D-Methionine; N-Acetyl-D-glucosamine; Butyro-betaine; Gly-Cys; Ursin; LACT; XAN; Gly-Gln; Riboflavin; Sorbitol; D-Alanine; Mg; D-Mannose; BET; Gly-Tyr; fe3; Na+; Mn2+; Co2+; ARSENOBETAINE; L-Methionine S-oxide; Cl-; Hg2+; Ala-Leu; gly-asp-L; D-Glucose; TRHL; HYXN; crotonobetaine; gly-pro-L; Gly-Leu; O2; gly-glu-L; Ala-Gln; Uracil; met-L-ala-L; gly-asn-L; K+; Ala-His; Thiamin; CELB; CO2; L-Isoleucine; L-Tryptophan; Guanosine; Deoxyadenosine; Spermidine; Folate; Putrescine; L-Lysine; L-Valine; Menaquinone 7; NADP; Ca2+; Adenosine; meso-2,6-Diaminopimelate; ocdca; Heme; CoA; Sulfate.
Boundary reactions, cytosol, both ways: Biomass.